Glycerophospholipid metabolism in Ruminococcus albus 7 DSM 20455
Subsystem of EMBL GEMs Ruminococcus albus 7 DSM 20455, a genome-scale metabolic model of Ruminococcus albus 7 DSM 20455. It holds 95 reactions and 11 genes.
The model file names no subsystems; reactions are grouped by the subsystem or pathway that their identifiers have in BiGG, VMH, KEGG or MetaCyc, so a group may be only a fragment of its pathway.

reaction | equation | compartment | EC | gene rule | PMID
2-acyl-glycerophospho-ethanolamine acyltransferase (n-C14:1) | 2-Acyl-sn-glycero-3-phosphoethanolamine (n-C14:1) + ATP + Tetradecenoate (n-C14:1) => AMP + Phosphatidylethanolamine (ditetradec-7-enoyl, n-C14:1) + Diphosphate | cytosol | - | - | -
Acyl-(acyl carrier protein):phosphate acyltransferase (C12:0) | Dodecanoyl-ACP (n-C12:0ACP) + H+ + Phosphate => Acyl carrier protein + Dodecanoly-phosphate (n-C12:0) | cytosol | - | WP_013499656.1 | -
Acyl-phosphate:glycerol-3-phosphate acyltransferase (C12:0) | Dodecanoly-phosphate (n-C12:0) + Glycerol 3-phosphate => 1-dodecanoyl-sn-glycerol 3-phosphate + H+ + Phosphate | cytosol | - | WP_013498778.1 | -
1-tetradecanoyl-sn-glycerol 3-phosphate O-acyltransferase (n-C12:0) | 1-dodecanoyl-sn-glycerol 3-phosphate + Dodecanoyl-ACP (n-C12:0ACP) => Acyl carrier protein + 1,2-didodecanoyl-sn-glycerol 3-phosphate | cytosol | 2.3.1.51 | - | -
CDP-diacylglycerol synthetase (n-C12:0) | CTP + H+ + 1,2-didodecanoyl-sn-glycerol 3-phosphate => CDP-1,2-didodecanoylglycerol + Diphosphate | cytosol | 2.7.7.41 | WP_013498771.1 or WP_013499590.1 | -
Phosphatidylglycerol synthase (n-C12:0) | CDP-1,2-didodecanoylglycerol + Glycerol 3-phosphate => CMP + H+ + Phosphatidylglycerophosphate (didodecanoyl, n-C12:0) | cytosol | 2.7.8.5 | WP_028504182.1 | -
Phosphatidylserine syntase (n-C12:0) | CDP-1,2-didodecanoylglycerol + L-Serine => CMP + H+ + Phosphatidylserine (didodecanoyl, n-C12:0) | cytosol | 2.7.8.8 | WP_013497087.1 | -
Phosphatidylserine decarboxylase (n-C12:0) | H+ + Phosphatidylserine (didodecanoyl, n-C12:0) => CO2 + Phosphatidylethanolamine (didodecanoyl, n-C12:0) | cytosol | 4.1.1.65 | WP_013497085.1 | -
Acylphosphatase (C12:0) | Dodecanoly-phosphate (n-C12:0) + H2O => Dodecanoate (n-C12:0) + 2 H+ + Phosphate | cytosol | - | WP_013497640.1 | -
2-acyl-glycerophospho-glycerol acyltransferase (n-C12:0) | 2-Acyl-sn-glycero-3-phosphoglycerol (n-C12:0) + ATP + Dodecanoate (n-C12:0) => AMP + Phosphatidylglycerol (didodecanoyl, n-C12:0) + Diphosphate | cytosol | - | - | -
Acyl-(acyl carrier protein):phosphate acyltransferase (C14:0) | H+ + Myristoyl-ACP (n-C14:0ACP) + Phosphate => Acyl carrier protein + Tetradecanoyl-phosphate (n-C14:0) | cytosol | - | WP_013499656.1 | -
Acyl-phosphate:glycerol-3-phosphate acyltransferase (C14:0) | Glycerol 3-phosphate + Tetradecanoyl-phosphate (n-C14:0) => 1-tetradecanoyl-sn-glycerol 3-phosphate + H+ + Phosphate | cytosol | - | WP_013498778.1 | -
1-tetradecanoyl-sn-glycerol 3-phosphate O-acyltransferase (n-C14:0) | 1-tetradecanoyl-sn-glycerol 3-phosphate + Myristoyl-ACP (n-C14:0ACP) => Acyl carrier protein + 1,2-ditetradecanoyl-sn-glycerol 3-phosphate | cytosol | 2.3.1.51 | - | -
CDP-diacylglycerol synthetase (n-C14:0) | CTP + H+ + 1,2-ditetradecanoyl-sn-glycerol 3-phosphate => CDP-1,2-ditetradecanoylglycerol + Diphosphate | cytosol | 2.7.7.41 | WP_013498771.1 or WP_013499590.1 | -
Phosphatidylglycerol synthase (n-C14:0) | CDP-1,2-ditetradecanoylglycerol + Glycerol 3-phosphate => CMP + H+ + Phosphatidylglycerophosphate (ditetradecanoyl, n-C14:0) | cytosol | - | WP_028504182.1 | -
Phosphatidylserine syntase (n-C14:0) | CDP-1,2-ditetradecanoylglycerol + L-Serine => CMP + H+ + Phosphatidylserine (ditetradecanoyl, n-C14:0) | cytosol | - | WP_013497087.1 | -
Phosphatidylserine decarboxylase (n-C14:0) | H+ + Phosphatidylserine (ditetradecanoyl, n-C14:0) => CO2 + Phosphatidylethanolamine (ditetradecanoyl, n-C14:0) | cytosol | - | WP_013497085.1 | -
Acylphosphatase (C14:0) | H2O + Tetradecanoyl-phosphate (n-C14:0) => 2 H+ + Phosphate + Tetradecanoate (n-C14:0) | cytosol | - | WP_013497640.1 | -
2-acyl-glycerophospho-glycerol acyltransferase (n-C14:0) | 2-Acyl-sn-glycero-3-phosphoglycerol (n-C14:0) + ATP + Tetradecanoate (n-C14:0) => AMP + Phosphatidylglycerol (ditetradecanoyl, n-C14:0) + Diphosphate | cytosol | - | - | -
Acyl-(acyl carrier protein):phosphate acyltransferase (C14:1) | H+ + Phosphate + Cis-tetradec-7-enoyl-[acyl-carrier protein] (n-C14:1) => Acyl carrier protein + Tetradecanoyl-phosphate (n-C14:1) | cytosol | - | WP_013499656.1 | -
Acyl-phosphate:glycerol-3-phosphate acyltransferase (C14:1) | Glycerol 3-phosphate + Tetradecanoyl-phosphate (n-C14:1) => 1-tetradec-7-enoyl-sn-glycerol 3-phosphate + H+ + Phosphate | cytosol | - | WP_013498778.1 | -
1-tetradec-7-enoyl-sn-glycerol 3-phosphate O-acyltransferase (n-C14:1) | 1-tetradec-7-enoyl-sn-glycerol 3-phosphate + Cis-tetradec-7-enoyl-[acyl-carrier protein] (n-C14:1) => Acyl carrier protein + 1,2-ditetradec-7-enoyl-sn-glycerol 3-phosphate | cytosol | 2.3.1.51 | - | -
Acyl-(acyl carrier protein):phosphate acyltransferase (C16:0) | H+ + Palmitoyl-ACP (n-C16:0ACP) + Phosphate => Acyl carrier protein + Hexadecanoyl-phosphate (n-C16:0) | cytosol | - | WP_013499656.1 | -
Acyl-phosphate:glycerol-3-phosphate acyltransferase (C16:0) | Glycerol 3-phosphate + Hexadecanoyl-phosphate (n-C16:0) => 1-hexadecanoyl-sn-glycerol 3-phosphate + H+ + Phosphate | cytosol | - | WP_013498778.1 | -
1-hexadecanoyl-sn-glycerol 3-phosphate O-acyltransferase (n-C16:0) | 1-hexadecanoyl-sn-glycerol 3-phosphate + Palmitoyl-ACP (n-C16:0ACP) => Acyl carrier protein + 1,2-dihexadecanoyl-sn-glycerol 3-phosphate | cytosol | 2.3.1.51 | WP_013497851.1 | -
CDP-diacylglycerol synthetase (n-C16:0) | CTP + H+ + 1,2-dihexadecanoyl-sn-glycerol 3-phosphate => CDP-1,2-dihexadecanoylglycerol + Diphosphate | cytosol | 2.7.7.41 | WP_013498771.1 or WP_013499590.1 | -
Phosphatidylglycerol synthase (n-C16:0) | CDP-1,2-dihexadecanoylglycerol + Glycerol 3-phosphate => CMP + H+ + Phosphatidylglycerophosphate (dihexadecanoyl, n-C16:0) | cytosol | 2.7.8.5 | WP_028504182.1 | -
Phosphatidylserine syntase (n-C16:0) | CDP-1,2-dihexadecanoylglycerol + L-Serine => CMP + H+ + Phosphatidylserine (dihexadecanoyl, n-C16:0) | cytosol | 2.7.8.8 | WP_013497087.1 | -
Phosphatidylserine decarboxylase (n-C16:0) | H+ + Phosphatidylserine (dihexadecanoyl, n-C16:0) => CO2 + Phosphatidylethanolamine (dihexadecanoyl, n-C16:0) | cytosol | 4.1.1.65 | WP_013497085.1 | -
Acylphosphatase (C16:0) | H2O + Hexadecanoyl-phosphate (n-C16:0) => 2 H+ + Hexadecanoate (n-C16:0) + Phosphate | cytosol | - | WP_013497640.1 | -
2-acyl-glycerophospho-glycerol acyltransferase (n-C16:0) | 2-Acyl-sn-glycero-3-phosphoglycerol (n-C16:0) + ATP + Hexadecanoate (n-C16:0) => AMP + Phosphatidylglycerol (dihexadecanoyl, n-C16:0) + Diphosphate | cytosol | - | - | -
Acyl-(acyl carrier protein):phosphate acyltransferase (C16:1) | H+ + Cis-hexadec-9-enoyl-[acyl-carrier protein] (n-C16:1) + Phosphate => Acyl carrier protein + Hexadecanoyl-phosphate (n-C16:1) | cytosol | - | WP_013499656.1 | -
Acyl-phosphate:glycerol-3-phosphate acyltransferase (C16:1) | Glycerol 3-phosphate + Hexadecanoyl-phosphate (n-C16:1) => 1-hexadec-9-enoyl-sn-glycerol 3-phosphate + H+ + Phosphate | cytosol | - | WP_013498778.1 | -
1-hexadec-7-enoyl-sn-glycerol 3-phosphate O-acyltransferase (n-C16:1) | 1-hexadec-9-enoyl-sn-glycerol 3-phosphate + Cis-hexadec-9-enoyl-[acyl-carrier protein] (n-C16:1) => Acyl carrier protein + 1,2-dihexadec-9-enoyl-sn-glycerol 3-phosphate | cytosol | 2.3.1.51 | - | -
CDP-diacylglycerol synthetase (n-C16:1) | CTP + H+ + 1,2-dihexadec-9-enoyl-sn-glycerol 3-phosphate => CDP-1,2-dihexadec-9-enoylglycerol + Diphosphate | cytosol | 2.7.7.41 | WP_013498771.1 or WP_013499590.1 | -
Phosphatidylglycerol synthase (n-C16:1) | CDP-1,2-dihexadec-9-enoylglycerol + Glycerol 3-phosphate => CMP + H+ + Phosphatidylglycerophosphate (dihexadec-9-enoyl, n-C16:1) | cytosol | 2.7.8.5 | WP_028504182.1 | -
Acylphosphatase (C16:1) | H2O + Hexadecanoyl-phosphate (n-C16:1) => 2 H+ + Hexadecenoate (n-C16:1) + Phosphate | cytosol | - | WP_013497640.1 | -
2-acyl-glycerophospho-glycerol acyltransferase (n-C16:1) | 2-Acyl-sn-glycero-3-phosphoglycerol (n-C16:1) + ATP + Hexadecenoate (n-C16:1) => AMP + Phosphatidylglycerol (dihexadec-9-enoyl, n-C16:1) + Diphosphate | cytosol | - | - | -
Acyl-(acyl carrier protein):phosphate acyltransferase (C18:0) | H+ + Octadecanoyl-ACP (n-C18:0ACP) + Phosphate => Acyl carrier protein + Octadecanoyl-phosphate (n-C18:0) | cytosol | - | WP_013499656.1 | -
Acyl-phosphate:glycerol-3-phosphate acyltransferase (C18:0) | Glycerol 3-phosphate + Octadecanoyl-phosphate (n-C18:0) => 1-octadecanoyl-sn-glycerol 3-phosphate + H+ + Phosphate | cytosol | - | WP_013498778.1 | -
1-octadecanoyl-sn-glycerol 3-phosphate O-acyltransferase (n-C18:0) | 1-octadecanoyl-sn-glycerol 3-phosphate + Octadecanoyl-ACP (n-C18:0ACP) => Acyl carrier protein + 1,2-dioctadecanoyl-sn-glycerol 3-phosphate | cytosol | 2.3.1.51 | - | -
CDP-diacylglycerol synthetase (n-C18:0) | CTP + H+ + 1,2-dioctadecanoyl-sn-glycerol 3-phosphate => CDP-1,2-dioctadecanoylglycerol + Diphosphate | cytosol | 2.7.7.41 | WP_013498771.1 or WP_013499590.1 | -
Phosphatidylserine syntase (n-C18:0) | CDP-1,2-dioctadecanoylglycerol + L-Serine => CMP + H+ + Phosphatidylserine (dioctadecanoyl, n-C18:0) | cytosol | 2.7.8.8 | WP_013497087.1 | -
Phosphatidylserine decarboxylase (n-C18:0) | H+ + Phosphatidylserine (dioctadecanoyl, n-C18:0) => CO2 + Phosphatidylethanolamine (dioctadecanoyl, n-C18:0) | cytosol | 4.1.1.65 | WP_013497085.1 | -
Acylphosphatase (C18:0) | H2O + Octadecanoyl-phosphate (n-C18:0) => 2 H+ + Octadecanoate (n-C18:0) + Phosphate | cytosol | - | WP_013497640.1 | -
Acyl-(acyl carrier protein):phosphate acyltransferase (C18:1) | H+ + Cis-octadec-11-enoyl-[acyl-carrier protein] (n-C18:1) + Phosphate => Acyl carrier protein + Octadecanoyl-phosphate (n-C18:1) | cytosol | - | WP_013499656.1 | -
Acyl-phosphate:glycerol-3-phosphate acyltransferase (C18:1) | Glycerol 3-phosphate + Octadecanoyl-phosphate (n-C18:1) => 1-octadec-11-enoyl-sn-glycerol 3-phosphate + H+ + Phosphate | cytosol | - | WP_013498778.1 | -
1-octadec-7-enoyl-sn-glycerol 3-phosphate O-acyltransferase (n-C18:1) | 1-octadec-11-enoyl-sn-glycerol 3-phosphate + Cis-octadec-11-enoyl-[acyl-carrier protein] (n-C18:1) => Acyl carrier protein + 1,2-dioctadec-11-enoyl-sn-glycerol 3-phosphate | cytosol | 2.3.1.51 | - | -
CDP-diacylglycerol synthetase (n-C18:1) | CTP + H+ + 1,2-dioctadec-11-enoyl-sn-glycerol 3-phosphate => CDP-1,2-dioctadec-11-enoylglycerol + Diphosphate | cytosol | 2.7.7.41 | WP_013498771.1 or WP_013499590.1 | -
Phosphatidylserine syntase (n-C18:1) | CDP-1,2-dioctadec-11-enoylglycerol + L-Serine => CMP + H+ + Phosphatidylserine (dioctadec-11-enoyl, n-C18:1) | cytosol | 2.7.8.8 | WP_013497087.1 | -
Phosphatidylserine decarboxylase (n-C18:1) | H+ + Phosphatidylserine (dioctadec-11-enoyl, n-C18:1) => CO2 + Phosphatidylethanolamine (dioctadec-11-enoyl, n-C18:1) | cytosol | 4.1.1.65 | WP_013497085.1 | -
Acylphosphatase (C18:1) | H2O + Octadecanoyl-phosphate (n-C18:1) => 2 H+ + Octadecenoate (n-C18:1) + Phosphate | cytosol | - | WP_013497640.1 | -
Lysophospholipase L2 (2-acylglycerophosphoglycerol, n-C14:0) | 2-Acyl-sn-glycero-3-phosphoglycerol (n-C14:0) + H2O => Glycerophosphoglycerol + H+ + Tetradecanoate (n-C14:0) | cytosol | - | - | -
Glycerophosphodiester phosphodiesterase (Glycerophosphoglycerol) | Glycerophosphoglycerol + H2O => Glycerol + Glycerol 3-phosphate + H+ | cytosol | 3.1.4.46 | - | -
Glycerol-3-phosphate acyltransferase (C12:0) | Dodecanoyl-ACP (n-C12:0ACP) + Glycerol 3-phosphate => 1-dodecanoyl-sn-glycerol 3-phosphate + Acyl carrier protein | cytosol | 2.3.1.15 | WP_013499656.1 | -
Glycerol-3-phosphate acyltransferase (C14:0) | Glycerol 3-phosphate + Myristoyl-ACP (n-C14:0ACP) => 1-tetradecanoyl-sn-glycerol 3-phosphate + Acyl carrier protein | cytosol | 2.3.1.15 | WP_013499656.1 | -
Glycerol-3-phosphate acyltransferase (C16:0) | Glycerol 3-phosphate + Palmitoyl-ACP (n-C16:0ACP) => 1-hexadecanoyl-sn-glycerol 3-phosphate + Acyl carrier protein | cytosol | 2.3.1.15 | WP_013499656.1 | -
Glycerol-3-phosphate acyltransferase (C16:1) | Glycerol 3-phosphate + Cis-hexadec-9-enoyl-[acyl-carrier protein] (n-C16:1) => 1-hexadec-9-enoyl-sn-glycerol 3-phosphate + Acyl carrier protein | cytosol | 2.3.1.15 | WP_013499656.1 | -
Glycerol-3-phosphate acyltransferase (C18:0) | Glycerol 3-phosphate + Octadecanoyl-ACP (n-C18:0ACP) => 1-octadecanoyl-sn-glycerol 3-phosphate + Acyl carrier protein | cytosol | 2.3.1.15 | WP_013499656.1 | -
Glycerol-3-phosphate acyltransferase (C18:1) | Glycerol 3-phosphate + Cis-octadec-11-enoyl-[acyl-carrier protein] (n-C18:1) => 1-octadec-11-enoyl-sn-glycerol 3-phosphate + Acyl carrier protein | cytosol | 2.3.1.15 | WP_013499656.1 | -
Glycerol-3-phosphate dehydrogenase (NAD) | Glycerol 3-phosphate + NAD+ <=> Dihydroxyacetone phosphate + H+ + NADH | cytosol | 1.1.1.94 | WP_013483740.1 or WP_013498776.1 | -
Lysophospholipase L2 (2-acylglycerophosphoglycerol, n-C16:1) | 2-Acyl-sn-glycero-3-phosphoglycerol (n-C16:1) + H2O => Glycerophosphoglycerol + H+ + Hexadecenoate (n-C16:1) | cytosol | - | - | -
Phosphatidylglycerol phosphate phosphatase (periplasm, n-C14:0) | H2O + Phosphatidylglycerophosphate (didodecanoyl, n-C12:0) => Phosphatidylglycerol (didodecanoyl, n-C12:0) + Phosphate | periplasm | 3.1.3.27 | - | -
Phospholipase A1 (phosphatidylglycerol, n-C12:0) (periplasm) | H2O + Phosphatidylglycerol (didodecanoyl, n-C12:0) => 2-Acyl-sn-glycero-3-phosphoglycerol (n-C12:0) + Dodecanoate (n-C12:0) + H+ | periplasm | - | - | -
Phospholipase A2 (phosphatidylglycerol, n-C12:0) (periplasm) | H2O + Phosphatidylglycerol (didodecanoyl, n-C12:0) => 1-Acyl-sn-glycero-3-phosphoglycerol (n-C12:0) + Dodecanoate (n-C12:0) + H+ | periplasm | - | - | -
Lysophospholipase L1 (2-acylglycerophosphoglycerol, n-C12:0) (periplasm) | 1-Acyl-sn-glycero-3-phosphoglycerol (n-C12:0) + H2O => Dodecanoate (n-C12:0) + Glycerophosphoglycerol + H+ | periplasm | - | - | -
Glycerophosphodiester phosphodiesterase (Glycerophosphoglycerol) | Glycerophosphoglycerol + H2O => Glycerol + Glycerol 3-phosphate + H+ | periplasm | 3.1.4.46 | - | -
Phosphatidylglycerol phosphate phosphatase (periplasm, n-C14:0) | H2O + Phosphatidylglycerophosphate (ditetradecanoyl, n-C14:0) => Phosphatidylglycerol (ditetradecanoyl, n-C14:0) + Phosphate | periplasm | - | - | -
Phospholipase A1 (phosphatidylglycerol, n-C14:0) (periplasm) | H2O + Phosphatidylglycerol (ditetradecanoyl, n-C14:0) => 2-Acyl-sn-glycero-3-phosphoglycerol (n-C14:0) + H+ + Tetradecanoate (n-C14:0) | periplasm | - | - | -
Phosphatidylglycerol phosphate phosphatase (periplasm, n-C16:0) | H2O + Phosphatidylglycerophosphate (dihexadecanoyl, n-C16:0) => Phosphatidylglycerol (dihexadecanoyl, n-C16:0) + Phosphate | periplasm | 3.1.3.27 | - | -
Phospholipase A1 (phosphatidylglycerol, n-C16:0) (periplasm) | H2O + Phosphatidylglycerol (dihexadecanoyl, n-C16:0) => 2-Acyl-sn-glycero-3-phosphoglycerol (n-C16:0) + H+ + Hexadecanoate (n-C16:0) | periplasm | - | - | -
Phospholipase A2 (phosphatidylglycerol, n-C16:0) (periplasm) | H2O + Phosphatidylglycerol (dihexadecanoyl, n-C16:0) => 1-Acyl-sn-glycero-3-phosphoglycerol (n-C16:0) + H+ + Hexadecanoate (n-C16:0) | periplasm | - | - | -
Lysophospholipase L1 (2-acylglycerophosphoglycerol, n-C16:0) (periplasm) | 1-Acyl-sn-glycero-3-phosphoglycerol (n-C16:0) + H2O => Glycerophosphoglycerol + H+ + Hexadecanoate (n-C16:0) | periplasm | - | - | -
Phosphatidylglycerol phosphate phosphatase (periplasm, n-C16:1) | H2O + Phosphatidylglycerophosphate (dihexadec-9-enoyl, n-C16:1) => Phosphatidylglycerol (dihexadec-9-enoyl, n-C16:1) + Phosphate | periplasm | 3.1.3.27 | - | -
Phospholipase A1 (phosphatidylglycerol, n-C16:1) (periplasm) | H2O + Phosphatidylglycerol (dihexadec-9-enoyl, n-C16:1) => 2-Acyl-sn-glycero-3-phosphoglycerol (n-C16:1) + H+ + Hexadecenoate (n-C16:1) | periplasm | - | - | -
Phospholipase A1 (phosphatidylethanolamine, n-C14:1) (periplasm) | H2O + Phosphatidylethanolamine (ditetradec-7-enoyl, n-C14:1) => 2-Acyl-sn-glycero-3-phosphoethanolamine (n-C14:1) + H+ + Tetradecenoate (n-C14:1) | periplasm | - | - | -
Phospholipase A2 (phosphatidate, n-C14:1) (periplasm) | H2O + 1,2-ditetradec-7-enoyl-sn-glycerol 3-phosphate => 1-tetradec-7-enoyl-sn-glycerol 3-phosphate + H+ + Tetradecenoate (n-C14:1) | periplasm | 3.1.1.4 | - | -
Lysophospholipase L1 (2-acylglycerophosphotidate, n-C14:1) (periplasm) | 1-tetradec-7-enoyl-sn-glycerol 3-phosphate + H2O => Glycerol 3-phosphate + H+ + Tetradecenoate (n-C14:1) | periplasm | 3.1.1.5 | - | -
Phospholipase A2 (phosphatidate, n-C16:1) (periplasm) | H2O + 1,2-dihexadec-9-enoyl-sn-glycerol 3-phosphate => 1-hexadec-9-enoyl-sn-glycerol 3-phosphate + H+ + Hexadecenoate (n-C16:1) | periplasm | - | - | -
Lysophospholipase L1 (2-acylglycerophosphotidate, n-C16:1) (periplasm) | 1-hexadec-9-enoyl-sn-glycerol 3-phosphate + H2O => Glycerol 3-phosphate + H+ + Hexadecenoate (n-C16:1) | periplasm | - | - | -
Phospholipase A2 (phosphatidate, n-C18:0) (periplasm) | H2O + 1,2-dioctadecanoyl-sn-glycerol 3-phosphate => 1-octadecanoyl-sn-glycerol 3-phosphate + H+ + Octadecanoate (n-C18:0) | periplasm | 3.1.1.4 | - | -
Lysophospholipase L1 (2-acylglycerophosphotidate, n-C18:0) (periplasm) | 1-octadecanoyl-sn-glycerol 3-phosphate + H2O => Glycerol 3-phosphate + H+ + Octadecanoate (n-C18:0) | periplasm | 3.1.1.5 | - | -
Phospholipase A2 (phosphatidate, n-C18:1) (periplasm) | H2O + 1,2-dioctadec-11-enoyl-sn-glycerol 3-phosphate => 1-octadec-11-enoyl-sn-glycerol 3-phosphate + H+ + Octadecenoate (n-C18:1) | periplasm | - | - | -
Lysophospholipase L1 (2-acylglycerophosphotidate, n-C18:1) (periplasm) | 1-octadec-11-enoyl-sn-glycerol 3-phosphate + H2O => Glycerol 3-phosphate + H+ + Octadecenoate (n-C18:1) | periplasm | - | - | -
Phospholipase A2 (phosphatidylethanolamine, n-C12:0) (periplasm) | H2O + Phosphatidylethanolamine (didodecanoyl, n-C12:0) => 1-Acyl-sn-glycero-3-phosphoethanolamine (n-C12:0) + Dodecanoate (n-C12:0) + H+ | periplasm | - | - | -
Lysophospholipase L1 (2-acylglycerophosphoethanolamine, n-C12:0) (periplasm) | 1-Acyl-sn-glycero-3-phosphoethanolamine (n-C12:0) + H2O => Dodecanoate (n-C12:0) + Sn-Glycero-3-phosphoethanolamine + H+ | periplasm | - | - | -
Phospholipase A2 (phosphatidylethanolamine, n-C14:0) (periplasm) | H2O + Phosphatidylethanolamine (ditetradecanoyl, n-C14:0) => 1-Acyl-sn-glycero-3-phosphoethanolamine (n-C14:0) + H+ + Tetradecanoate (n-C14:0) | periplasm | - | - | -
Lysophospholipase L1 (2-acylglycerophosphoethanolamine, n-C14:0) (periplasm) | 1-Acyl-sn-glycero-3-phosphoethanolamine (n-C14:0) + H2O => Sn-Glycero-3-phosphoethanolamine + H+ + Tetradecanoate (n-C14:0) | periplasm | - | - | -
Phospholipase A2 (phosphatidylethanolamine, n-C16:0) (periplasm) | H2O + Phosphatidylethanolamine (dihexadecanoyl, n-C16:0) => 1-Acyl-sn-glycero-3-phosphoethanolamine (n-C16:0) + H+ + Hexadecanoate (n-C16:0) | periplasm | - | - | -
Lysophospholipase L1 (2-acylglycerophosphoethanolamine, n-C16:0) (periplasm) | 1-Acyl-sn-glycero-3-phosphoethanolamine (n-C16:0) + H2O => Sn-Glycero-3-phosphoethanolamine + H+ + Hexadecanoate (n-C16:0) | periplasm | - | - | -
Phospholipase A2 (phosphatidylethanolamine, n-C18:0) (periplasm) | H2O + Phosphatidylethanolamine (dioctadecanoyl, n-C18:0) => 1-Acyl-sn-glycero-3-phosphoethanolamine (n-C18:0) + H+ + Octadecanoate (n-C18:0) | periplasm | - | - | -
Lysophospholipase L1 (2-acylglycerophosphoethanolamine, n-C18:0) (periplasm) | 1-Acyl-sn-glycero-3-phosphoethanolamine (n-C18:0) + H2O => Sn-Glycero-3-phosphoethanolamine + H+ + Octadecanoate (n-C18:0) | periplasm | - | - | -
Phospholipase A2 (phosphatidylethanolamine, n-C18:1) (periplasm) | H2O + Phosphatidylethanolamine (dioctadec-11-enoyl, n-C18:1) => 1-Acyl-sn-glycero-3-phosphoethanolamine (n-C18:1) + H+ + Octadecenoate (n-C18:1) | periplasm | - | - | -
Lysophospholipase L1 (2-acylglycerophosphoethanolamine, n-C18:1) (periplasm) | 1-Acyl-sn-glycero-3-phosphoethanolamine (n-C18:1) + H2O => Sn-Glycero-3-phosphoethanolamine + H+ + Octadecenoate (n-C18:1) | periplasm | - | - | -
Sulfite reductase | 5 H+ + 3 NADH + Sulfite => 3 H2O + Hydrogen sulfide + 3 NAD+ | cytosol | - | - | -

Genes: WP_013499656.1, WP_013497851.1, WP_013498778.1, WP_013497640.1, WP_013498771.1, WP_013499590.1, WP_013483740.1, WP_013498776.1, WP_028504182.1, WP_013497085.1, WP_013497087.1